Alanine and Aspartate Metabolism in Model Exported from COBRA Toolbox
Subsystem of Lreu_ra_te (Lactobacillus_reuteri_MM41A_GEM), a genome-scale metabolic model of Model Exported from COBRA Toolbox. It holds 7 reactions and 7 genes.
The model file names no subsystems; reactions are grouped by the subsystem or pathway that their identifiers have in BiGG, VMH, KEGG or MetaCyc, so a group may be only a fragment of its pathway.

reaction | equation | compartment | EC | gene rule | PMID
alanine racemase | L-Alanine <-> D-Alanine | cytosol | 5.1.1.1 | MBLCLPDI_00273 | -
asparagine synthetase | ATP(4-) + Ammonium + L-Aspartate -> H+ + AMP + Diphosphate + L-Asparagine | cytosol | 6.3.1.1, 6.3.5.4 | MBLCLPDI_02050 | -
Aspartate racemase | D-Aspartate <-> L-Aspartate | cytosol | 5.1.1.13 | MBLCLPDI_00308 | -
Asparagine synthase (glutamine-hydrolysing) | L-Aspartate + ATP + L-Glutamine + H2O -> AMP + L-Asparagine + L-Glutamate + H+ + Diphosphate | cytosol | 6.3.5.4 | MBLCLPDI_02103 | -
L-asparaginase | L-Asparagine + H2O -> L-Aspartate + Ammonium | cytosol | 3.5.1.1, 3.5.1.38, 3.5.5.4 | MBLCLPDI_02065 | -
L-aspartase | L-Aspartate -> Fumarate + Ammonium | cytosol | 4.3.1.1 | MBLCLPDI_01689 | -
L-alanine transaminase | 2-Oxoglutarate + L-Alanine <-> L-Glutamate + Pyruvate | cytosol | 2.6.1.2 | MBLCLPDI_00832 | -

Genes: MBLCLPDI_00273, MBLCLPDI_02050, MBLCLPDI_02103, MBLCLPDI_00308, MBLCLPDI_00832, MBLCLPDI_02065, MBLCLPDI_01689